One subsystem of Rhizobium leguminosarum bv. viciae 3841 (ModelSEED/ProjectNotebooks), a genome-scale metabolic model of Rhizobium johnstonii 3841: 16 reactions and 17 genes.
The model file names no subsystems; reactions are grouped by the subsystem or pathway that their identifiers have in BiGG, VMH, KEGG or MetaCyc, so a group may be only a fragment of its pathway.

1. S-Adenosyl-L-homocysteine hydrolase, EC 3.3.1.1
   S-Adenosyl-homocysteine + H2O <=> Homocysteine + Adenosine  (cytosol)
   Genes: peg_43 or peg_905

2. O-Acetyl-L-homoserine acetate-lyase (adding methanethiol)
   O-Acetyl-L-homoserine + H2S2O3 + trdrd <=> Homocysteine + Acetate + Sulfite + trdox  (cytosol)
   Genes: peg_592 or peg_1755

3. O-Acetyl-L-homoserine succinate-lyase (adding cysteine), EC 2.5.1.48
   O-Acetyl-L-homoserine + L-Cysteine <=> H+ + Cystathionine + Acetate  (cytosol)
   Genes: peg_6080 or peg_5444

4. 5-Methyltetrahydrofolate:L-homocysteine S-methyltransferase, EC 2.1.1.13
   Homocysteine + 5-Methyltetrahydrofolate <=> Tetrahydrofolate + L-Methionine  (cytosol)
   Genes: peg_3470

5. L-methionine:oxidized-thioredoxin S-oxidoreductase, EC 1.8.4.13, 1.8.4.14
   H2O + L-Methionine + trdox <=> trdrd + L-Methionine S-oxide  (cytosol)
   Genes: peg_5111 or peg_7178

6. ATP:L-methione S-adenosyltransferase, EC 2.5.1.6
   ATP + H2O + L-Methionine => Phosphate + PPi + S-Adenosyl-L-methionine  (cytosol)
   Genes: peg_414

7. O-Succinyl-L-homoserine succinate-lyase (adding cysteine), EC 2.5.1.-, 2.5.1.48
   O-Succinyl-L-homoserine + H2S <=> Homocysteine + H+ + Succinate  (cytosol)
   Genes: peg_592 or peg_1755

8. S-Adenosyl-L-homocysteine homocysteinylribohydrolase, EC 3.2.2.9
   S-Adenosyl-homocysteine + H2O <=> S-Ribosylhomocysteine + Adenine  (cytosol)
   Genes: peg_339

9. Methylthioadenosine methylthioribohydrolase, EC 3.2.2.16, 3.2.2.9
   H2O + 5-Methylthioadenosine <=> 5-Methylthio-D-ribose + Adenine  (cytosol)
   Genes: peg_339

10. serine O-acetyltransferase, EC 2.3.1.30
   Acetyl-CoA + L-Serine => O-Acetyl-L-serine + CoA  (cytosol)
   Genes: peg_4288 or peg_2291

11. O3-Acetyl-L-serine acetate-lyase (adding hydrogen sulfide), EC 2.5.1.47, 2.5.1.65
   O-Acetyl-L-serine + H2S => H+ + L-Cysteine + Acetate  (cytosol)
   Genes: peg_364

12. L-Cysteine L-homocysteine-lyase (deaminating), EC 4.1.99.1, 4.4.1.1, 4.4.1.28
   H2O + L-Cysteine => H2S + NH3 + Pyruvate  (cytosol)
   Genes: peg_2287

13. O-Acetyl-L-homoserine acetate-lyase (adding methanethiol), EC 2.5.1.49, 4.2.99.10
   O-Acetyl-L-homoserine + H2S => Homocysteine + H+ + Acetate  (cytosol)
   Genes: peg_592 or peg_1755

14. Succinyl-CoA:L-homoserine O-succinyltransferase, EC 2.3.1.46
   Succinyl-CoA + L-Homoserine => O-Succinyl-L-homoserine + CoA  (cytosol)
   Genes: peg_4742

15. O-Succinyl-L-homoserine succinate-lyase (adding cysteine), EC 2.5.1.48, 4.3.1.-
   O-Succinyl-L-homoserine + H2O => NH3 + H+ + Succinate + 2-Oxobutyrate  (cytosol)
   Genes: peg_6080 or peg_5444

16. Acetyl-CoA:L-homoserine O-acetyltransferase, EC 2.3.1.31
   Acetyl-CoA + L-Homoserine => O-Acetyl-L-homoserine + CoA  (cytosol)
   Genes: peg_6626

Genes: peg_592, peg_1755, peg_2287, peg_6080, peg_5444, peg_5111, peg_7178, peg_43, peg_905, peg_339, peg_414, peg_4288, peg_2291, peg_3470, peg_4742, peg_6626, peg_364

Subsystem: Cysteine and methionine metabolism